SRR9274669.asm1 (Gibbons-Lab/2021_microbiome_course_data): Anaplerotic Reactions
Organism: an organism or community that the file does not name
5 reactions and 5 genes.
The model file names no subsystems; reactions are grouped by the subsystem or pathway that their identifiers have in BiGG, VMH, KEGG or MetaCyc, so a group may be only a fragment of its pathway.

1. Malic enzyme (NAD) (ME1), EC 1.1.1.38, 1.1.1.39
   L-Malate + NAD+ => CO2 + NADH + Pyruvate  (cytosol)
   Genes: k141_100_9
   Rhea 12653, 12654; KEGG R00214; MetaNetX MNXR101446

2. Malic enzyme (NADP) (ME2), EC 1.1.1.40
   L-Malate + NADP+ => CO2 + NADPH + Pyruvate  (cytosol)
   Genes: k141_100_9
   Rhea 18253, 18254; KEGG R00216; MetaNetX MNXR101443

3. Inorganic diphosphatase (PPA), EC 3.6.1.1
   H2O + Diphosphate => H+ + 2 Phosphate  (cytosol)
   Genes: k141_229_1 or k141_264_15 or k141_92_35
   Rhea 24576, 24577; KEGG R00004; MetaNetX MNXR100808

4. Inorganic triphosphatase (PPA2), EC 3.6.1.25
   H2O + Inorganic triphosphate => H+ + Phosphate + Diphosphate  (cytosol)
   Genes: k141_264_15
   Rhea 14157, 14158; KEGG R00138; MetaNetX MNXR103069

5. Phosphoenolpyruvate carboxykinase (PPCK), EC 4.1.1.49
   ATP + Oxaloacetate => ADP + CO2 + Phosphoenolpyruvate  (cytosol)
   Genes: k141_155_11
   Rhea 18617, 18618; KEGG R00341; MetaNetX MNXR103099

Genes: k141_100_9, k141_229_1, k141_264_15, k141_92_35, k141_155_11